Cysteine and methionine metabolism in Leeuwenhoekiella blandensis MED217
Subsystem of Flavobacterium_sp._MED217_SEED_model (yw595/SEED), a genome-scale metabolic model of Leeuwenhoekiella blandensis MED217. It holds 12 reactions and 13 genes.
The model file names no subsystems; reactions are grouped by the subsystem or pathway that their identifiers have in BiGG, VMH, KEGG or MetaCyc, so a group may be only a fragment of its pathway.

1. S-Adenosyl-L-homocysteine hydrolase (rxn00141), EC 3.3.1.1
   H2O + S-Adenosyl-homocysteine ⇌ Homocysteine + Adenosine  (cytosol)
   Genes: peg.174

2. O-Acetyl-L-homoserine acetate-lyase (adding methanethiol) (rxn06078), EC 2.5.1.49
   H2S2O3 + O-Acetyl-L-homoserine + trdrd ⇌ Acetate + Sulfite + Homocysteine + trdox  (cytosol)
   Genes: (peg.210) or (peg.1624)

3. O-Acetyl-L-homoserine succinate-lyase (adding cysteine) (rxn02302), EC 2.5.1.49
   L-Cysteine + O-Acetyl-L-homoserine ⇌ Acetate + Cystathionine  (cytosol)
   Genes: peg.3383

4. 5-Methyltetrahydrofolate:L-homocysteine S-methyltransferase (rxn00693), EC 2.1.1.14
   Homocysteine + 5-Methyltetrahydrofolate ⇌ L-Methionine + Tetrahydrofolate  (cytosol)
   Genes: peg.1635 and peg.1636

5. L-methionine:oxidized-thioredoxin S-oxidoreductase (rxn06077), EC 1.8.4.13
   H2O + L-Methionine + trdox ⇌ L-Methionine S-oxide + trdrd  (cytosol)
   Genes: (peg.637) or (peg.3450) or (peg.1499)

6. ATP:L-methione S-adenosyltransferase (rxn00126), EC 2.5.1.6
   H2O + ATP + L-Methionine → Phosphate + PPi + S-Adenosyl-L-methionine  (cytosol)
   Genes: peg.1621

7. O-Succinyl-L-homoserine succinate-lyase (adding cysteine) (rxn05957), EC 2.5.1.48
   H2S + O-Succinyl-L-homoserine ⇌ Succinate + H+ + Homocysteine  (cytosol)
   Genes: (peg.210) or (peg.1624)

8. serine O-acetyltransferase (rxn00423), EC 2.3.1.30
   Acetyl-CoA + L-Serine → CoA + O-Acetyl-L-serine  (cytosol)
   Genes: peg.3094

9. O3-Acetyl-L-serine acetate-lyase (adding hydrogen sulfide) (rxn00649), EC 2.5.1.65
   H2S + O-Acetyl-L-serine → Acetate + H+ + L-Cysteine  (cytosol)
   Genes: peg.3095

10. L-Cysteine L-homocysteine-lyase (deaminating) (rxn00566), EC 4.4.1.1
   H2O + L-Cysteine → NH3 + Pyruvate + H2S  (cytosol)
   Genes: peg.92

11. O-Acetyl-L-homoserine acetate-lyase (adding methanethiol) (rxn00952), EC 2.5.1.49
   H2S + O-Acetyl-L-homoserine → Acetate + H+ + Homocysteine  (cytosol)
   Genes: (peg.210) or (peg.1624)

12. O-Succinyl-L-homoserine succinate-lyase (adding cysteine) (rxn00740), EC 2.5.1.48
   H2O + O-Succinyl-L-homoserine → NH3 + Succinate + H+ + 2-Oxobutyrate  (cytosol)
   Genes: peg.3383